One subsystem of SYN (opencobra/COBRA.papers), a genome-scale metabolic model of Homo sapiens: 26 reactions.

1. Metabolism (Formation/Degradation) of AlaGlyLys
   2 Water + Alanyl-Glycyl-Lysine ⇌ L-Alanine + Glycine + L-Lysine  (cytosol)

2. Metabolism (Formation/Degradation) of PheLysAla
   2 Water + Phenylalanyl-Lysyl-Alanine ⇌ L-Alanine + L-Lysine + L-Phenylalanine  (cytosol)

3. Metabolism (Formation/Degradation) of GlnLysLys
   2 Water + Glutaminyl-Lysyl-Lysine ⇌ L-Glutamine + 2 L-Lysine  (cytosol)

4. Metabolism (Formation/Degradation) of GlyHisLys
   2 Water + Glycyl-Histidyl-Lysine ⇌ Glycine + L-Lysine + L-Histidine  (cytosol)

5. Metabolism (Formation/Degradation) of GlyLysCys
   2 Water + Glycyl-Lysyl-Cysteine ⇌ L-Cysteine + Glycine + L-Lysine  (cytosol)

6. Metabolism (Formation/Degradation) of GlyLysPhe
   2 Water + Glycyl-Lysyl-Phenylalanine ⇌ Glycine + L-Lysine + L-Phenylalanine  (cytosol)

7. Metabolism (Formation/Degradation) of GlyValHis
   2 Water + Glycyl-Valyl-Histidine ⇌ Glycine + L-Histidine + L-Valine  (cytosol)

8. Metabolism (Formation/Degradation) of HisGlyLys
   2 Water + Histidyl-Lysyl-Lysine ⇌ Glycine + L-Lysine + L-Histidine  (cytosol)

9. Metabolism (Formation/Degradation) of HisLysIle
   2 Water + Histidyl-Lysyl-Isoleucine ⇌ L-Lysine + L-Histidine + L-Isoleucine  (cytosol)

10. Metabolism (Formation/Degradation) of HisLysVal
   2 Water + Histidyl-Lysyl-Valine ⇌ L-Lysine + L-Histidine + L-Valine  (cytosol)

11. Metabolism (Formation/Degradation) of HisMet
   Water + Histidyl-Methionine ⇌ L-Methionine + L-Histidine  (cytosol)

12. Metabolism (Formation/Degradation) of MetHisLys
   2 Water + Methionyl-Histidyl-Lysine ⇌ L-Lysine + L-Methionine + L-Histidine  (cytosol)

13. Metabolism (Formation/Degradation) of PheLeuHis
   2 Water + Phenylalanyl-Leucyl-Histidine ⇌ L-Histidine + L-Leucine + L-Phenylalanine  (cytosol)

14. Metabolism (Formation/Degradation) of LeuVal
   Water + Leucyl-Valine ⇌ L-Leucine + L-Valine  (cytosol)

15. Metabolism (Formation/Degradation) of PheLeu
   Water + Phenylalanyl-Leucine ⇌ L-Leucine + L-Phenylalanine  (cytosol)

16. Metabolism (Formation/Degradation) of ValLeuPhe
   2 Water + Valyl-Leucyl-Phenylalanine ⇌ L-Leucine + L-Phenylalanine + L-Valine  (cytosol)

17. Metabolism (Formation/Degradation) of LysPheIle
   2 Water + Lysyl-Phenylalanyl-Isoleucine ⇌ L-Lysine + L-Isoleucine + L-Phenylalanine  (cytosol)

18. Metabolism (Formation/Degradation) of IleAsp
   Water + Isolecyl-Aspartate ⇌ L-Aspartate + L-Isoleucine  (cytosol)

19. Metabolism (Formation/Degradation) of MetMetIle
   2 Water + Methionyl-Methionyl-Isoleucine ⇌ 2 L-Methionine + L-Isoleucine  (cytosol)

20. Metabolism (Formation/Degradation) of LysLysLys
   2 Water + Lysyl-Lysyl-Lysine ⇌ 3 L-Lysine  (cytosol)

21. Metabolism (Formation/Degradation) of PhePheThr
   2 Water + Phenylalanyl-Phenylalaninyl-Threonine ⇌ L-Threonine + 2 L-Phenylalanine  (cytosol)

22. Metabolism (Formation/Degradation) of ValTrpVal
   2 Water + Valyl-Tryptophanyl-Valine ⇌ L-Tryptophan + 2 L-Valine  (cytosol)

23. Metabolism (Formation/Degradation) of TrpGlyLeu
   L-Tryptophan + Glycylleucine ⇌ Water + Tryptophanyl-Glycyl-Leucine  (cytosol)

24. Metabolism (Formation/Degradation) of ValVal
   Water + Valyl-Valine ⇌ 2 L-Valine  (cytosol)

25. Metabolism (Formation/Degradation) of ArgAlaAla
   L-Arginine + D-Alanyl-D-Alanine ⇌ Water + Arginyl-Alanyl-Alanine  (cytosol)

26. Metabolism (Formation/Degradation) of ArgGlyGly
   L-Arginine + Glycyl-Glycine ⇌ Water + Arginyl-Glycyl-Glycine  (cytosol)

Subsystem: Peptide metabolism